De Novo Triacylglycerol Biosynthesis TG(18:1(11Z)/18:4(6Z,9Z,12Z,15Z)/24:0) (SMP0074970, PW075986)

Organism: Bos taurus
Category: Metabolic

Steps
1. NADH + Dihydroxyacetone phosphate + Hydrogen Ion => NAD + Glycerol 3-phosphate; enzyme: Glycerol-3-phosphate dehydrogenase [NAD(+)], cytoplasmic (GPD1)
2. Glycerol 3-phosphate + cis-Vaccenoyl-CoA => Coenzyme A + LPA(18:1(11Z)/0:0); enzyme: Dihydroxyacetone phosphate acyltransferase (GNPAT)
3. Transport: LPA(18:1(11Z)/0:0) [Mitochondrial Outer Membrane] => LPA(18:1(11Z)/0:0) [Endoplasmic Reticulum Membrane]
4. Stearidonoyl-CoA + LPA(18:1(11Z)/0:0) => Coenzyme A + PA(18:1(11Z)/18:4(6Z,9Z,12Z,15Z)); enzyme: 1-acyl-sn-glycerol-3-phosphate acyltransferase alpha (AGPAT1)
5. Water + PA(18:1(11Z)/18:4(6Z,9Z,12Z,15Z)) => DG(18:1(11Z)/18:4(6Z,9Z,12Z,15Z)/0:0) + Phosphate; enzyme: Lipin 1 (LPIN1)
6. DG(18:1(11Z)/18:4(6Z,9Z,12Z,15Z)/0:0) + Tetracosanoyl-CoA => Coenzyme A + TG(18:1(11Z)/18:4(6Z,9Z,12Z,15Z)/24:0); enzyme: Diacylglycerol O-acyltransferase 1 (DGAT1)

Linked pathways
Glycolysis via Dihydroxyacetone phosphate

Proteins
Glycerol-3-phosphate dehydrogenase [NAD(+)], cytoplasmic (GPD1, Q5EA88); Dihydroxyacetone phosphate acyltransferase (GNPAT, A4IF87); Lipin 1 (LPIN1, E1BPE8); Diacylglycerol O-acyltransferase 1 (DGAT1, Q8MK44); 1-acyl-sn-glycerol-3-phosphate acyltransferase alpha (AGPAT1, Q95JH2)

Metabolites
Coenzyme A; DG(18:1(11Z)/18:4(6Z,9Z,12Z,15Z)/0:0); Dihydroxyacetone phosphate; Glycerol 3-phosphate; Hydrogen Ion; LPA(18:1(11Z)/0:0); NAD; NADH; PA(18:1(11Z)/18:4(6Z,9Z,12Z,15Z)); Phosphate; Stearidonoyl-CoA; TG(18:1(11Z)/18:4(6Z,9Z,12Z,15Z)/24:0); Tetracosanoyl-CoA; Water; cis-Vaccenoyl-CoA

Summary
A triglyceride (TG, triacylglycerol, TAG, or triacylglyceride) is an ester derived from glycerol and three fatty acids. Triglycerides are the main constituents of body fat in humans and other animals, as well as vegetable fat. They are also present in the blood to enable the bidirectional transference of adipose fat and blood glucose from the liver, and are a major component of human skin oils (Wikipedia). De novo biosynthesis of triglycerides is also known as the phosphatidic acid pathway, and it is mainly associated with the liver and adipose tissue. All membrane-localized enzymes are coloured dark green in the image. First, dihydroxyacetone phosphate (or glycerone phosphate) from glycolysis is used by the cytosolic enzyme glycerol-3-phosphate dehydrogenase [NAD(+)] to synthesize sn-glycerol 3-phosphate. Second, the mitochondrial outer membrane enzyme glycerol-3-phosphate acyltransferase esterifies an acyl-group to the sn-1 position of sn-glycerol 3-phosphate to form 1-acyl-sn-glycerol 3-phosphate (lysophosphatidic acid or LPA). The next three steps are localized to the endoplasmic reticulum membrane. The enzyme 1-acyl-sn-glycerol-3-phosphate acyltransferase converts LPA into phosphatidic acid (1,2-diacyl-sn-glycerol 3-phosphate) by esterifying an acyl-group to the sn-2 position of the glycerol backbone. Next, magnesium-dependent phosphatidate phosphatase catalyzes the conversion of phosphatidic acid into diacylglycerol. Last, the enzyme diacylglycerol O-acyltransferase synthesizes triacylglycerol from diacylglycerol and a fatty acyl-CoA.